bg11-EX_photon_e:95.61-wt_39Context_Model (extrevaro/e-merlin): Exchange and demand reactions
Organism: an organism or community that the file does not name
19 reactions.

Boundary reactions, extracellular space, enters the system: Light.

Boundary reactions, extracellular space, both ways: Calcium; Co2+; H+; H2O; O2; CO2; Nitrate; Potassium; Sulfate; Phosphate; Molybdate; Iron (Fe3+); Fe2+; Sodium; Manganese; Magnesium; Copper; Zinc.